Glutathione metabolism in Clostridioides difficile 630
Subsystem of Clostridium difficile 630 (csbl/Jenior_CdifficileGENRE_2021), a genome-scale metabolic model of Clostridioides difficile 630. It holds 5 reactions and 13 genes.
The model file names no subsystems; reactions are grouped by the subsystem or pathway that their identifiers have in BiGG, VMH, KEGG or MetaCyc, so a group may be only a fragment of its pathway.

reaction | equation | compartment | EC | gene rule | PMID
rxn01404_c: gamma-L-Glutamyl-L-cysteinyl-glycine:spermidine amidase | H2O + Glutathionylspermidine <=> GSH + Spermidine | cytosol | 3.5.1.-, 3.5.1.78 | 272563.8.peg.2988 or 272563.8.peg.3333 | -
rxn06060_c: Thiosulfate:thiol sulfurtransferase | 2 GSH + H2S2O3 <=> H+ + Sulfite + Oxidized glutathione + H2S | cytosol | 2.8.1.3 | 272563.8.peg.1344 or 272563.8.peg.3176 or 272563.8.peg.3846 | -
rxn00350_c: glutathione gamma-glutamylaminopeptidase | H2O + GSH => L-Glutamate + Cys-Gly | cytosol | 2.3.2.2, 3.4.19.13 | 272563.8.peg.1610 | -
rxn00650_c: Cys-Gly aminopeptidase | H2O + Cys-Gly => Glycine + L-Cysteine | cytosol | 3.4.11.1, 3.4.11.2, 3.4.11.23 | (272563.8.peg.106 or 272563.8.peg.1673) or 272563.8.peg.1365 or (272563.8.peg.2464 or 272563.8.peg.2607 or 272563.8.peg.2736) | -
rxn00186_c: 5-oxo-L-proline amidohydrolase (ATP-hydrolysing) | 2 H2O + ATP + 5-Oxoproline => ADP + Phosphate + L-Glutamate + H+ | cytosol | 3.5.2.9 | 272563.8.peg.930 | -

Genes: 272563.8.peg.2988, 272563.8.peg.3333, 272563.8.peg.930, 272563.8.peg.1344, 272563.8.peg.3176, 272563.8.peg.3846, 272563.8.peg.106, 272563.8.peg.1673, 272563.8.peg.1365, 272563.8.peg.2464, 272563.8.peg.2607, 272563.8.peg.2736, 272563.8.peg.1610